output_orthofinder_from_ec042 (PaulineGHG/aucomana), a genome-scale metabolic model of an organism or community that the file does not name: subsystems with one or two reactions (part 2 of 6)

- ATP + L-aspartate + ammonium -> diphosphate + AMP + L-asparagine + H+ in the cytosol. asparagine synthetase B [glutamine-hydrolyzing], encoded by (c0749) or (c4672).
Subsystem: L-asparagine biosynthesis II

- ATP + L-aspartate + L-glutamine + H2O -> AMP + diphosphate + L-asparagine + L-glutamate + H+ in the cytosol. asparagine synthetase B [glutamine-hydrolyzing], encoded by c0749.
Subsystem: L-asparagine biosynthesis I

- L-aspartate + 2-oxoglutarate <-> oxaloacetate + L-glutamate in the cytosol. aspartate aminotransferase, encoded by c1070.
- L-aspartate <-> fumarate + ammonium in the cytosol. aspartate ammonia-lyase, encoded by c5222.
Subsystem: L-glutamate degradation II

- L-aspartate + 2-oxoglutarate <-> oxaloacetate + L-glutamate in the cytosol. aspartate aminotransferase, encoded by c1070.
Subsystem: L-aspartate degradation I

- L-asparagine + H2O -> L-aspartate + ammonium in the cytosol. L-asparaginase 2, encoded by (c0913) or (c3543) or (c2171).
- L-aspartate + 2-oxoglutarate <-> oxaloacetate + L-glutamate in the cytosol. aspartate aminotransferase, encoded by c1070.
Subsystem: L-asparagine degradation III (mammalian)

- L-aspartate + 2-oxoglutarate <-> oxaloacetate + L-glutamate in the cytosol. aspartate aminotransferase, encoded by c1070.
- (S)-malate + NAD+ <-> oxaloacetate + NADH + H+ in the cytosol. NAD-dependent malic enzyme, encoded by (c3991) or (c1912).
Subsystem: L-aspartate degradation II

- L-aspartate + 2-oxoglutarate <-> oxaloacetate + L-glutamate in the cytosol. aspartate aminotransferase, encoded by c1070.
Subsystem: L-aspartate biosynthesis

- L-asparagine + H2O -> L-aspartate + ammonium in the cytosol. L-asparaginase 2, encoded by (c0913) or (c3543) or (c2171).
- L-aspartate <-> fumarate + ammonium in the cytosol. aspartate ammonia-lyase, encoded by c5222.
Subsystem: superpathway of L-aspartate and L-asparagine biosynthesis

- L-asparagine + H2O -> L-aspartate + ammonium in the cytosol. L-asparaginase 2, encoded by (c0913) or (c3543) or (c2171).
Subsystem: L-asparagine degradation I

- NADP+ + L-aspartate 4-semialdehyde + phosphate <-> L-aspartyl-4-phosphate + NADPH + H+ in the cytosol. aspartate-semialdehyde dehydrogenase, encoded by c4220.
- L-aspartate + ATP -> L-aspartyl-4-phosphate + ADP in the cytosol. bifunctional aspartokinase/homoserine dehydrogenase II], encoded by (c4893) or (c4990) or (c0003).
Subsystem: platensimycin biosynthesis

- NADP+ + L-aspartate 4-semialdehyde + phosphate <-> L-aspartyl-4-phosphate + NADPH + H+ in the cytosol. aspartate-semialdehyde dehydrogenase, encoded by c4220.
- L-aspartate + ATP -> L-aspartyl-4-phosphate + ADP in the cytosol. bifunctional aspartokinase/homoserine dehydrogenase II], encoded by (c4893) or (c4990) or (c0003).
Subsystem: 3-dehydroquinate biosynthesis II (archaea)

- NADP+ + L-aspartate 4-semialdehyde + phosphate <-> L-aspartyl-4-phosphate + NADPH + H+ in the cytosol. aspartate-semialdehyde dehydrogenase, encoded by c4220.
- L-aspartate + ATP -> L-aspartyl-4-phosphate + ADP in the cytosol. bifunctional aspartokinase/homoserine dehydrogenase II], encoded by (c4893) or (c4990) or (c0003).
Subsystem: grixazone biosynthesis

- NADP+ + L-aspartate 4-semialdehyde + phosphate <-> L-aspartyl-4-phosphate + NADPH + H+ in the cytosol. aspartate-semialdehyde dehydrogenase, encoded by c4220.
- L-aspartate + ATP -> L-aspartyl-4-phosphate + ADP in the cytosol. bifunctional aspartokinase/homoserine dehydrogenase II], encoded by (c4893) or (c4990) or (c0003).
Subsystem: spermidine biosynthesis II

- NADP+ + L-aspartate 4-semialdehyde + phosphate <-> L-aspartyl-4-phosphate + NADPH + H+ in the cytosol. aspartate-semialdehyde dehydrogenase, encoded by c4220.
- L-aspartate + ATP -> L-aspartyl-4-phosphate + ADP in the cytosol. bifunctional aspartokinase/homoserine dehydrogenase II], encoded by (c4893) or (c4990) or (c0003).
Subsystem: ectoine biosynthesis

- NADP+ + L-aspartate 4-semialdehyde + phosphate <-> L-aspartyl-4-phosphate + NADPH + H+ in the cytosol. aspartate-semialdehyde dehydrogenase, encoded by c4220.
- L-aspartate + ATP -> L-aspartyl-4-phosphate + ADP in the cytosol. bifunctional aspartokinase/homoserine dehydrogenase II], encoded by (c4893) or (c4990) or (c0003).
Subsystem: L-methionine biosynthesis IV

- NADP+ + L-aspartate 4-semialdehyde + phosphate <-> L-aspartyl-4-phosphate + NADPH + H+ in the cytosol. aspartate-semialdehyde dehydrogenase, encoded by c4220.
- L-aspartate + ATP -> L-aspartyl-4-phosphate + ADP in the cytosol. bifunctional aspartokinase/homoserine dehydrogenase II], encoded by (c4893) or (c4990) or (c0003).
Subsystem: norspermidine biosynthesis

- H+ + L-aspartate -> β-alanine + CO2 in the cytosol. aspartate L-decarboxylase, encoded by c0160.
Subsystem: beta-alanine biosynthesis III

- ATP [cytosol] + H2O [cytosol] + 3 H+ [cytosol] <-> ADP [cytosol] + phosphate [cytosol] + 4 H+ [extracellular]. flagellum-specific ATP synthase, encoded by (c4660) or (c4666) or (c4659) or (c4657) or (c2358) or (c4658) or (c2358) or (c4667) or (c4664) or (c4665) or (c4662).
Subsystem: ATP biosynthesis

- betaine aldehyde + H2O + NAD+ <-> 2 H+ + glycine betaine + NADH in the cytosol. betaine aldehyde dehydrogenase, encoded by c0432.
Subsystem: glycine betaine biosynthesis II (Gram-positive bacteria)

- choline + an oxidized unknown electron carrier <-> betaine aldehyde + a reduced unknown two electron carrier in the cytosol. choline dehydrogenase, encoded by c0431.
- betaine aldehyde + H2O + NAD+ <-> 2 H+ + glycine betaine + NADH in the cytosol. betaine aldehyde dehydrogenase, encoded by c0432.
Subsystem: glycine betaine biosynthesis I (Gram-negative bacteria)

- betaine aldehyde + H2O + NAD+ <-> 2 H+ + glycine betaine + NADH in the cytosol. betaine aldehyde dehydrogenase, encoded by c0432.
Subsystem: glycine betaine biosynthesis III (plants)

- betaine aldehyde + H2O + NAD+ <-> 2 H+ + glycine betaine + NADH in the cytosol. betaine aldehyde dehydrogenase, encoded by c0432.
Subsystem: choline degradation IV

- choline + an oxidized unknown electron carrier <-> betaine aldehyde + a reduced unknown two electron carrier in the cytosol. choline dehydrogenase, encoded by c0431.
- betaine aldehyde + H2O + NAD+ <-> 2 H+ + glycine betaine + NADH in the cytosol. betaine aldehyde dehydrogenase, encoded by c0432.
Subsystem: choline degradation I

- a β-D-glucuronoside + H2O -> D-glucopyranuronate + an alcohol in the cytosol. beta-glucuronidase, encoded by c2009.
- aldehydo-D-glucuronate <-> D-fructuronate in the cytosol. uronate isomerase, encoded by c3850.
Subsystem: beta-D-glucuronide and D-glucuronate degradation

- L-isoleucine + 2-oxoglutarate <-> L-glutamate + (3S)-3-methyl-2-oxopentanoate in the cytosol. branched-chain amino-acid aminotransferase, encoded by c4692.
- ATP + 2-methylbutanoate + CoA -> diphosphate + AMP + (2S)-2-methylbutanoyl-CoA in the cytosol. acetyl-coenzyme A synthetase, encoded by c5064.
Subsystem: L-isoleucine biosynthesis V

- L-isoleucine + 2-oxoglutarate <-> L-glutamate + (3S)-3-methyl-2-oxopentanoate in the cytosol. branched-chain amino-acid aminotransferase, encoded by c4692.
Subsystem: PWY-8184

- L-isoleucine + 2-oxoglutarate <-> L-glutamate + (3S)-3-methyl-2-oxopentanoate in the cytosol. branched-chain amino-acid aminotransferase, encoded by c4692.
Subsystem: anteiso-branched-chain fatty acid biosynthesis

- L-isoleucine + 2-oxoglutarate <-> L-glutamate + (3S)-3-methyl-2-oxopentanoate in the cytosol. branched-chain amino-acid aminotransferase, encoded by c4692.
Subsystem: L-isoleucine degradation II

- L-isoleucine + 2-oxoglutarate <-> L-glutamate + (3S)-3-methyl-2-oxopentanoate in the cytosol. branched-chain amino-acid aminotransferase, encoded by c4692.
Subsystem: L-isoleucine degradation I

- L-leucine + 2-oxoglutarate <-> L-glutamate + 4-methyl-2-oxopentanoate in the cytosol. branched-chain amino-acid aminotransferase, encoded by c4692.
Subsystem: L-leucine degradation III

- L-leucine + 2-oxoglutarate <-> L-glutamate + 4-methyl-2-oxopentanoate in the cytosol. branched-chain amino-acid aminotransferase, encoded by c4692.
Subsystem: L-leucine degradation IV (Stickland reaction)

- L-leucine + 2-oxoglutarate <-> L-glutamate + 4-methyl-2-oxopentanoate in the cytosol. branched-chain amino-acid aminotransferase, encoded by c4692.
Subsystem: odd iso-branched-chain fatty acid biosynthesis

- L-leucine + 2-oxoglutarate <-> L-glutamate + 4-methyl-2-oxopentanoate in the cytosol. branched-chain amino-acid aminotransferase, encoded by c4692.
Subsystem: L-leucine degradation I

- L-leucine + 2-oxoglutarate <-> L-glutamate + 4-methyl-2-oxopentanoate in the cytosol. branched-chain amino-acid aminotransferase, encoded by c4692.
Subsystem: L-leucine degradation V (oxidative Stickland reaction)

- L-valine + 2-oxoglutarate <-> L-glutamate + 3-methyl-2-oxobutanoate in the cytosol. branched-chain amino-acid aminotransferase, encoded by c4692.
Subsystem: even iso-branched-chain fatty acid biosynthesis

- L-valine + 2-oxoglutarate <-> L-glutamate + 3-methyl-2-oxobutanoate in the cytosol. branched-chain amino-acid aminotransferase, encoded by c4692.
- pyruvate + L-valine <-> L-alanine + 3-methyl-2-oxobutanoate in the cytosol. valine--pyruvate aminotransferase, encoded by c4393.
Subsystem: L-alanine biosynthesis I

- L-valine + 2-oxoglutarate <-> L-glutamate + 3-methyl-2-oxobutanoate in the cytosol. branched-chain amino-acid aminotransferase, encoded by c4692.
Subsystem: L-valine degradation II

- L-valine + 2-oxoglutarate <-> L-glutamate + 3-methyl-2-oxobutanoate in the cytosol. branched-chain amino-acid aminotransferase, encoded by c4692.
Subsystem: L-valine degradation I

- L-valine + 2-oxoglutarate <-> L-glutamate + 3-methyl-2-oxobutanoate in the cytosol. branched-chain amino-acid aminotransferase, encoded by c4692.
Subsystem: L-valine degradation III (oxidative Stickland reaction)

- cis-dienelactone + H2O -> 2-maleylacetate + H+ in the cytosol. putative carboxymethylenebutenolidase, encoded by c4771.
Subsystem: 3-chlorocatechol degradation II (ortho)

- cis-dienelactone + H2O -> 2-maleylacetate + H+ in the cytosol. putative carboxymethylenebutenolidase, encoded by c4771.
Subsystem: 4-chlorocatechol degradation

- 2 hydrogen peroxide -> 2 H2O + dioxygen in the cytosol. (catalase-peroxidase (hydroperoxidase I), encoded by (c4900) or (c2131).
- 2 superoxide + 2 H+ -> hydrogen peroxide + dioxygen in the cytosol. superoxide dismutase, encoded by (c2038) or (c2050) or (c4859).
Subsystem: superoxide radicals degradation

- 2 hydrogen peroxide -> 2 H2O + dioxygen in the cytosol. (catalase-peroxidase (hydroperoxidase I), encoded by (c4900) or (c2131).
Subsystem: methanol oxidation to formaldehyde IV

- UDP-α-D-glucose + cellulose -> cellulose + UDP in the cytosol. cyclic di-GMP-binding protein (cellulose synthase regulator, encoded by (c4344) or (c4345).
Subsystem: cellulose biosynthesis

- chorismate <-> prephenate in the cytosol. P-protein [includes: chorismate mutase; prephenate dehydratase], encoded by (c3120) or (c3121).
Subsystem: salinosporamide A biosynthesis

- chorismate <-> prephenate in the cytosol. P-protein [includes: chorismate mutase; prephenate dehydratase], encoded by (c3120) or (c3121).
Subsystem: bacilysin biosynthesis

- chorismate <-> prephenate in the cytosol. P-protein [includes: chorismate mutase; prephenate dehydratase], encoded by (c3120) or (c3121).
Subsystem: L-tyrosine biosynthesis II

- chorismate <-> prephenate in the cytosol. P-protein [includes: chorismate mutase; prephenate dehydratase], encoded by (c3120) or (c3121).
Subsystem: L-phenylalanine biosynthesis II

- chorismate <-> prephenate in the cytosol. P-protein [includes: chorismate mutase; prephenate dehydratase], encoded by (c3120) or (c3121).
Subsystem: L-tyrosine biosynthesis III

- a citryl-holo [citrate lyase acyl-carrier protein] -> oxaloacetate + an acetyl-holo [citrate lyase acyl-carrier protein] + H+ in the cytosol. citrate lyase, encoded by (c0704) or (c0706).
- citrate + an acetyl-holo [citrate lyase acyl-carrier protein] + H+ -> a citryl-holo [citrate lyase acyl-carrier protein] + acetate in the cytosol. citrate lyase, encoded by (c0704) or (c0706).
Subsystem: citrate degradation

- cob(I)alamin-[corrinoid adenosyltranferase] + ATP -> adenosylcob(III)alamin-[corrinoid adenosyltranferase] + triphosphate in the cytosol. ethanolamine utilization cobalamin adenosyltransferase, encoded by (c2984) or (c1735) or (c1735).
Subsystem: cobalamin salvage (eukaryotic)

- adenosylcobinamide-GDP + α-ribazole 5'-phosphate -> adenosylcobalamin 5'-phosphate + GMP + H+ in the cytosol. cobalamin synthase, encoded by c2478.
- adenosylcobalamin 5'-phosphate + H2O -> adenosylcobalamin + phosphate in the cytosol. alpha-ribazole phosphatase, encoded by c0729.
Subsystem: adenosylcobalamin biosynthesis from adenosylcobinamide-GDP II

- H+ + adenosyl-cobinamide phosphate + GTP -> adenosylcobinamide-GDP + diphosphate in the cytosol. bifunctional adenosylcobalamin biosynthesis protein [includes adenosylcobinamide kinase; adenosylcobinamide-phosphate guanylyltransferase], encoded by c2479.
- a [reduced flavoprotein] + 2 cob(II)yrinate a,c-diamide-[corrinoid adenosyltranferase] -> an [oxidized flavoprotein] + 2 cob(I)yrinate a,c-diamide-[corrinoid adenosyltranferase] + 2 H+ in the cytosol. flavodoxin 1, encoded by c0771.
Subsystem: adenosylcobinamide-GDP biosynthesis from cobyrinate a,c-diamide

- ATP + L-glutamine + UTP + H2O -> 2 H+ + ADP + phosphate + CTP + L-glutamate in the cytosol. CTP synthetase, encoded by c3345.
Subsystem: UTP and CTP dephosphorylation II

- ATP + L-glutamine + UTP + H2O -> 2 H+ + ADP + phosphate + CTP + L-glutamate in the cytosol. CTP synthetase, encoded by c3345.
- ATP + UMP -> ADP + UDP in the cytosol. cytidylate kinase, encoded by (c1048) or (c0207).
Subsystem: UTP and CTP de novo biosynthesis

- O-succinyl-L-homoserine + L-cysteine <-> L-cystathionine + H+ + succinate in the cytosol. cystathionine gamma-synthase, encoded by c4892.
- L-cystathionine + H2O -> L-homocysteine + pyruvate + ammonium in the cytosol. cystathionine beta-lyase, encoded by (c3742) or (c2014).
Subsystem: homocysteine and cysteine interconversion

- cytidine + H2O -> D-ribofuranose + cytosine in the cytosol. nonspecific ribonucleoside hydrolase (purine/pyrimidine ribonucleoside hydrolase), encoded by (c2696) or (c0735).
- cytosine + H+ + H2O -> uracil + ammonium in the cytosol. cytosine deaminase, encoded by c0456.
Subsystem: pyrimidine ribonucleosides salvage III

- cytosine + H+ + H2O -> uracil + ammonium in the cytosol. cytosine deaminase, encoded by c0456.
Subsystem: pyrimidine nucleobases salvage II

- H+ + cytidine + H2O -> uridine + ammonium in the cytosol. cytidine deaminase, encoded by c2675.
- uridine + H2O -> D-ribofuranose + uracil in the cytosol. nonspecific ribonucleoside hydrolase (purine/pyrimidine ribonucleoside hydrolase), encoded by (c2696) or (c0735).
Subsystem: pyrimidine ribonucleosides salvage II

- H+ + cytidine + H2O -> uridine + ammonium in the cytosol. cytidine deaminase, encoded by c2675.
- phosphate + uridine <-> α-D-ribose-1-phosphate + uracil in the cytosol. uridine phosphorylase, encoded by c4773.
Subsystem: pyrimidine ribonucleosides degradation

- D-ribulose 1-phosphate -> glycolaldehyde + glycerone phosphate in the cytosol. L-fuculose phosphate aldolase, encoded by c3368.
- D-Arabinose <-> D-ribulose in the cytosol. L-fucose isomerase, encoded by c3371.
Subsystem: D-arabinose degradation I

- D-Arabinose <-> D-ribulose in the cytosol. L-fucose isomerase, encoded by c3371.
Subsystem: D-arabinose degradation II

- 2-dehydro-3-deoxy-D-galactonate + ATP -> H+ + 2-dehydro-3-deoxy-D-galactonate 6-phosphate + ADP in the cytosol. 2-dehydro-3-deoxygalactonokinase, encoded by c4615.
Subsystem: D-galactonate degradation

- 2-dehydro-3-deoxy-D-galactonate + ATP -> H+ + 2-dehydro-3-deoxy-D-galactonate 6-phosphate + ADP in the cytosol. 2-dehydro-3-deoxygalactonokinase, encoded by c4615.
Subsystem: L-glucose degradation

- 2-dehydro-3-deoxy-D-gluconate + ATP -> H+ + 2-dehydro-3-deoxy-D-gluconate 6-phosphate + ADP in the cytosol. 2-dehydro-3-deoxygluconokinase, encoded by c4337.
Subsystem: alginate degradation

- ATP + 2,3-dihydroxybenzoate + H+ -> (2,3-dihydroxybenzoyl)adenylate + diphosphate in the cytosol. enterobactin synthetase, encoded by (c0681) or (c0673).
- (2,3-dihydroxybenzoyl)adenylate + an aryl-carrier protein -> a 2,3-dihydroxybenzoyl-[aryl-carrier protein] + AMP + H+ in the cytosol. enterobactin synthetase component E [includes: 2,3-dihydroxybenzoate-AMP ligase; S-dihydroxybenzoyltransferase], encoded by c0681.
Subsystem: anguibactin biosynthesis

- ATP + 2,3-dihydroxybenzoate + H+ -> (2,3-dihydroxybenzoyl)adenylate + diphosphate in the cytosol. enterobactin synthetase, encoded by (c0681) or (c0673).
- (2,3-dihydroxybenzoyl)adenylate + a holo-[VibB aryl-carrier protein] -> AMP + H+ + a 2,3-dihydroxybenzoyl-[VibB] in the cytosol. enterobactin synthetase component E [includes: 2,3-dihydroxybenzoate-AMP ligase; S-dihydroxybenzoyltransferase], encoded by c0681.
Subsystem: vibriobactin biosynthesis

- ATP + 2,3-dihydroxybenzoate + H+ -> (2,3-dihydroxybenzoyl)adenylate + diphosphate in the cytosol. enterobactin synthetase, encoded by (c0681) or (c0673).
- (2,3-dihydroxybenzoyl)adenylate + an aryl-carrier protein -> a 2,3-dihydroxybenzoyl-[aryl-carrier protein] + AMP + H+ in the cytosol. enterobactin synthetase component E [includes: 2,3-dihydroxybenzoate-AMP ligase; S-dihydroxybenzoyltransferase], encoded by c0681.
Subsystem: acinetobactin biosynthesis

- ATP + 2,3-dihydroxybenzoate + H+ -> (2,3-dihydroxybenzoyl)adenylate + diphosphate in the cytosol. enterobactin synthetase, encoded by (c0681) or (c0673).
- (2,3-dihydroxybenzoyl)adenylate + a holo-[DhbB aryl-carrier protein] -> a 2,3-dihydroxybenzoyl-[DhbB aryl-carrier protein] + AMP + H+ in the cytosol. enterobactin synthetase component E [includes: 2,3-dihydroxybenzoate-AMP ligase; S-dihydroxybenzoyltransferase], encoded by c0681.
Subsystem: bacillibactin biosynthesis

- ATP + a 1,2-diacyl-sn-glycerol -> a 1,2-diacyl-sn-glycerol 3-phosphate + ADP + H+ in the cytosol. diacylglycerol kinase, encoded by c5013.
Subsystem: phosphatidate metabolism, as a signaling molecule

- 2-chloro-trans-dienelactone + H2O -> 2-chloromaleylacetate + H+ in the cytosol. putative carboxymethylenebutenolidase, encoded by c4771.
Subsystem: 1,4-dichlorobenzene degradation

- 13-sophorosyloxydocosanoate 6',6''-diacetate + H2O -> H+ + 13-[O(2')-β-D-glucopyranosyl-β-D-glucopyranosyloxy]docosanoate O(6'')-acetate + acetate in the cytosol. 13-sophorosyloxydocosanoate 6',6''-diacetate-esterase, encoded by c0596.
- 13-[O(2')-β-D-glucopyranosyl-β-D-glucopyranosyloxy]docosanoate O(6'')-acetate + H2O -> H+ + sophorosyloxydocosanoate + acetate in the cytosol. 13-[O(2')-β-D-glucopyranosyl-β-D-glucopyranosyloxy]docosanoate O(6'')-acetate-esterase, encoded by c0596.
Subsystem: sophorosyloxydocosanoate deacetylation

- H2O + 5,6-dihydrouracil <-> H+ + 3-ureidopropanoate in the cytosol. putative hydantoinase (amidohydrolase), encoded by c3451.
Subsystem: uracil degradation I (reductive)

- a menaquinol [cytosol] + dimethyl sulfoxide [extracellular] -> a menaquinone [cytosol] + H2O [extracellular] + dimethyl sulfide [extracellular]. anaerobic dimethyl sulfoxide reductase, encoded by (c1033) or (c1032) or (c1031).
Subsystem: NADH to dimethyl sulfoxide electron transfer

- a menaquinol [cytosol] + dimethyl sulfoxide [extracellular] -> a menaquinone [cytosol] + H2O [extracellular] + dimethyl sulfide [extracellular]. anaerobic dimethyl sulfoxide reductase, encoded by (c1033) or (c1032) or (c1031).
- a menaquinone [cytosol] + 2 H+ [cytosol] + H2 [extracellular] <-> a menaquinol [cytosol] + 2 H+ [extracellular]. hydrogen:menaquinone oxidoreductase, encoded by (c3734) or (c3727) or (c3732) or (c3731) or (c3729) or (c1115).
Subsystem: hydrogen to dimethyl sulfoxide electron transfer

- a menaquinol [cytosol] + dimethyl sulfoxide [extracellular] -> a menaquinone [cytosol] + H2O [extracellular] + dimethyl sulfide [extracellular]. anaerobic dimethyl sulfoxide reductase, encoded by (c1033) or (c1032) or (c1031).
- a menaquinone [cytosol] + 2 H+ [cytosol] + formate [extracellular] -> a menaquinol [cytosol] + CO2 [extracellular] + H+ [extracellular]. formate dehydrogenase (menaquinone), encoded by (c1907) or (c4843) or (c5624) or (c5623) or (c1906) or (c4842).
Subsystem: formate to dimethyl sulfoxide electron transfer

- (R)-lactate + NAD+ <-> pyruvate + NADH + H+ in the cytosol. D-lactate dehydrogenase, encoded by (c2664) or (c1827).
Subsystem: L-alanine degradation II (to D-lactate)

- (R)-lactate + NAD+ <-> pyruvate + NADH + H+ in the cytosol. D-lactate dehydrogenase, encoded by (c2664) or (c1827).
Subsystem: PWY-8274

- (R)-lactate + NAD+ <-> pyruvate + NADH + H+ in the cytosol. D-lactate dehydrogenase, encoded by (c2664) or (c1827).
Subsystem: PWY-8188

- (R)-lactate + NAD+ <-> pyruvate + NADH + H+ in the cytosol. D-lactate dehydrogenase, encoded by (c2664) or (c1827).
Subsystem: vancomycin resistance I

- all-trans-octaprenyl diphosphate + 1,4-dihydroxy-2-naphthoate + H+ -> demethylmenaquinol-8 + diphosphate + CO2 in the cytosol. 1,4-dihydroxy-2-naphthoate octaprenyltransferase, encoded by c4883.
Subsystem: demethylmenaquinol-8 biosynthesis I

- dTTP + H+ + α-D-glucopyranose 1-phosphate -> dTDP-α-D-glucose + diphosphate in the cytosol. glucose-1-phosphate thymidylyltransferase, encoded by c4709.
- dTDP-α-D-glucose -> H2O + dTDP-4-dehydro-6-deoxy-α-D-glucopyranose in the cytosol. dTDP-glucose 4,6-dehydratase, encoded by c4708.
Subsystem: dTDP-D-olivose, dTDP-D-oliose and dTDP-D-mycarose biosynthesis

- dTTP + H+ + α-D-glucopyranose 1-phosphate -> dTDP-α-D-glucose + diphosphate in the cytosol. glucose-1-phosphate thymidylyltransferase, encoded by c4709.
- dTDP-α-D-glucose -> H2O + dTDP-4-dehydro-6-deoxy-α-D-glucopyranose in the cytosol. dTDP-glucose 4,6-dehydratase, encoded by c4708.
Subsystem: dTDP-D-desosamine biosynthesis

- dTTP + H+ + α-D-glucopyranose 1-phosphate -> dTDP-α-D-glucose + diphosphate in the cytosol. glucose-1-phosphate thymidylyltransferase, encoded by c4709.
- dTDP-α-D-glucose -> H2O + dTDP-4-dehydro-6-deoxy-α-D-glucopyranose in the cytosol. dTDP-glucose 4,6-dehydratase, encoded by c4708.
Subsystem: dTDP-D-forosamine biosynthesis

- dTTP + H+ + α-D-glucopyranose 1-phosphate -> dTDP-α-D-glucose + diphosphate in the cytosol. glucose-1-phosphate thymidylyltransferase, encoded by c4709.
- dTDP-α-D-glucose -> H2O + dTDP-4-dehydro-6-deoxy-α-D-glucopyranose in the cytosol. dTDP-glucose 4,6-dehydratase, encoded by c4708.
Subsystem: dTDP-beta-L-4-epi-vancosamine biosynthesis

- dTTP + H+ + α-D-glucopyranose 1-phosphate -> dTDP-α-D-glucose + diphosphate in the cytosol. glucose-1-phosphate thymidylyltransferase, encoded by c4709.
- dTDP-α-D-glucose -> H2O + dTDP-4-dehydro-6-deoxy-α-D-glucopyranose in the cytosol. dTDP-glucose 4,6-dehydratase, encoded by c4708.
Subsystem: dTDP-L-rhamnose biosynthesis

- dTTP + H+ + α-D-glucopyranose 1-phosphate -> dTDP-α-D-glucose + diphosphate in the cytosol. glucose-1-phosphate thymidylyltransferase, encoded by c4709.
- dTDP-α-D-glucose -> H2O + dTDP-4-dehydro-6-deoxy-α-D-glucopyranose in the cytosol. dTDP-glucose 4,6-dehydratase, encoded by c4708.
Subsystem: dTDP-D-beta-fucofuranose biosynthesis

- dTTP + H+ + α-D-glucopyranose 1-phosphate -> dTDP-α-D-glucose + diphosphate in the cytosol. glucose-1-phosphate thymidylyltransferase, encoded by c4709.
- dTDP-α-D-glucose -> H2O + dTDP-4-dehydro-6-deoxy-α-D-glucopyranose in the cytosol. dTDP-glucose 4,6-dehydratase, encoded by c4708.
Subsystem: dTDP-4-O-demethyl-beta-L-noviose biosynthesis

- dTTP + H+ + α-D-glucopyranose 1-phosphate -> dTDP-α-D-glucose + diphosphate in the cytosol. glucose-1-phosphate thymidylyltransferase, encoded by c4709.
- dTDP-α-D-glucose -> H2O + dTDP-4-dehydro-6-deoxy-α-D-glucopyranose in the cytosol. dTDP-glucose 4,6-dehydratase, encoded by c4708.
Subsystem: dTDP-alpha-D-mycaminose biosynthesis

- dTTP + H+ + α-D-glucopyranose 1-phosphate -> dTDP-α-D-glucose + diphosphate in the cytosol. glucose-1-phosphate thymidylyltransferase, encoded by c4709.
- dTDP-α-D-glucose -> H2O + dTDP-4-dehydro-6-deoxy-α-D-glucopyranose in the cytosol. dTDP-glucose 4,6-dehydratase, encoded by c4708.
Subsystem: dTDP-D-ravidosamine and dTDP-4-acetyl-D-ravidosamine biosynthesis

- dTTP + H+ + α-D-glucopyranose 1-phosphate -> dTDP-α-D-glucose + diphosphate in the cytosol. glucose-1-phosphate thymidylyltransferase, encoded by c4709.
- dTDP-α-D-glucose -> H2O + dTDP-4-dehydro-6-deoxy-α-D-glucopyranose in the cytosol. dTDP-glucose 4,6-dehydratase, encoded by c4708.
Subsystem: dTDP-6-deoxy-alpha-D-allose biosynthesis

- dTTP + H+ + α-D-glucopyranose 1-phosphate -> dTDP-α-D-glucose + diphosphate in the cytosol. glucose-1-phosphate thymidylyltransferase, encoded by c4709.
- dTDP-α-D-glucose -> H2O + dTDP-4-dehydro-6-deoxy-α-D-glucopyranose in the cytosol. dTDP-glucose 4,6-dehydratase, encoded by c4708.
Subsystem: dTDP-beta-L-digitoxose biosynthesis

- dTTP + H+ + α-D-glucopyranose 1-phosphate -> dTDP-α-D-glucose + diphosphate in the cytosol. glucose-1-phosphate thymidylyltransferase, encoded by c4709.
- dTDP-α-D-glucose -> H2O + dTDP-4-dehydro-6-deoxy-α-D-glucopyranose in the cytosol. dTDP-glucose 4,6-dehydratase, encoded by c4708.
Subsystem: dTDP-L-megosamine biosynthesis

- dTTP + H+ + α-D-glucopyranose 1-phosphate -> dTDP-α-D-glucose + diphosphate in the cytosol. glucose-1-phosphate thymidylyltransferase, encoded by c4709.
- dTDP-α-D-glucose -> H2O + dTDP-4-dehydro-6-deoxy-α-D-glucopyranose in the cytosol. dTDP-glucose 4,6-dehydratase, encoded by c4708.
Subsystem: dTDP-L-daunosamine biosynthesis

- dTTP + H+ + α-D-glucopyranose 1-phosphate -> dTDP-α-D-glucose + diphosphate in the cytosol. glucose-1-phosphate thymidylyltransferase, encoded by c4709.
- dTDP-α-D-glucose -> H2O + dTDP-4-dehydro-6-deoxy-α-D-glucopyranose in the cytosol. dTDP-glucose 4,6-dehydratase, encoded by c4708.
Subsystem: dTDP-3-acetamido-3,6-dideoxy-alpha-D-glucose biosynthesis

- dTTP + H+ + α-D-glucopyranose 1-phosphate -> dTDP-α-D-glucose + diphosphate in the cytosol. glucose-1-phosphate thymidylyltransferase, encoded by c4709.
- dTDP-α-D-glucose -> H2O + dTDP-4-dehydro-6-deoxy-α-D-glucopyranose in the cytosol. dTDP-glucose 4,6-dehydratase, encoded by c4708.
Subsystem: dTDP-3-acetamido-alpha-D-fucose biosynthesis

- dTTP + H+ + α-D-glucopyranose 1-phosphate -> dTDP-α-D-glucose + diphosphate in the cytosol. glucose-1-phosphate thymidylyltransferase, encoded by c4709.
- dTDP-α-D-glucose -> H2O + dTDP-4-dehydro-6-deoxy-α-D-glucopyranose in the cytosol. dTDP-glucose 4,6-dehydratase, encoded by c4708.
Subsystem: dTDP-L-mycarose biosynthesis

- dTTP + H+ + α-D-glucopyranose 1-phosphate -> dTDP-α-D-glucose + diphosphate in the cytosol. glucose-1-phosphate thymidylyltransferase, encoded by c4709.
- dTDP-α-D-glucose -> H2O + dTDP-4-dehydro-6-deoxy-α-D-glucopyranose in the cytosol. dTDP-glucose 4,6-dehydratase, encoded by c4708.
Subsystem: dTDP-N-acetylviosamine biosynthesis

- dTTP + H+ + α-D-glucopyranose 1-phosphate -> dTDP-α-D-glucose + diphosphate in the cytosol. glucose-1-phosphate thymidylyltransferase, encoded by c4709.
- dTDP-α-D-glucose -> H2O + dTDP-4-dehydro-6-deoxy-α-D-glucopyranose in the cytosol. dTDP-glucose 4,6-dehydratase, encoded by c4708.
Subsystem: dTDP-L-olivose biosynthesis

- ATP + dTMP -> ADP + dTDP in the cytosol. Thymidylate kinase, encoded by c1370.
- ATP + dCMP -> dCDP + ADP in the cytosol. cytidylate kinase, encoded by c1048.
Subsystem: pyrimidine deoxyribonucleotide phosphorylation

- dUTP + H2O -> H+ + dUMP + diphosphate in the cytosol. deoxyuridine 5'-triphosphate nucleotidohydrolase, encoded by c4464.
- 5-hydroxy-CTP + H2O -> 5-hydroxy-CMP + diphosphate + H+ in the cytosol. CTP pyrophosphohydrolase, encoded by c2160.
Subsystem: pyrimidine deoxyribonucleotides dephosphorylation

- a (3Z)-alk-3-enoyl-CoA <-> a (2E)-2-enoyl-CoA in the cytosol. fatty oxidation complex subunit alpha [includes: enoyl-CoA hydratase; delta(3)-cis-delta(2)-trans-enoyl-CoA isomerase; 3-hydroxyacyl-CoA dehydrogenase; 3 hydroxybutyryl-CoA epimerase], encoded by (c2886) or (c4793).
Subsystem: fatty acid beta-oxidation III (unsaturated, odd number)

- a (2E)-2-enoyl-CoA + H2O -> a 2,3,4-saturated (3S)-3-hydroxyacyl-CoA in the cytosol. fatty oxidation complex subunit alpha [includes: enoyl-CoA hydratase; delta(3)-cis-delta(2)-trans-enoyl-CoA isomerase; 3-hydroxyacyl-CoA dehydrogenase; 3 hydroxybutyryl-CoA epimerase], encoded by (c2886) or (c4793).
- a 2,3,4-saturated (3S)-3-hydroxyacyl-CoA + NAD+ -> NADH + a 2,3,4-saturated 3-oxoacyl-CoA + H+ in the cytosol. fatty oxidation complex subunit alpha [includes: enoyl-CoA hydratase; delta(3)-cis-delta(2)-trans-enoyl-CoA isomerase; 3-hydroxyacyl-CoA dehydrogenase; 3 hydroxybutyryl-CoA epimerase], encoded by (c2886) or (c4793).
Subsystem: methyl ketone biosynthesis (engineered)

- a (2E)-2-enoyl-CoA + H2O -> a 2,3,4-saturated (3S)-3-hydroxyacyl-CoA in the cytosol. fatty oxidation complex subunit alpha [includes: enoyl-CoA hydratase; delta(3)-cis-delta(2)-trans-enoyl-CoA isomerase; 3-hydroxyacyl-CoA dehydrogenase; 3 hydroxybutyryl-CoA epimerase], encoded by (c2886) or (c4793).
- a 2,3,4-saturated (3R)-3-hydroxyacyl-CoA <-> a 2,3,4-saturated (3S)-3-hydroxyacyl-CoA in the cytosol. fatty oxidation complex subunit alpha [includes: enoyl-CoA hydratase; delta(3)-cis-delta(2)-trans-enoyl-CoA isomerase; 3-hydroxyacyl-CoA dehydrogenase; 3 hydroxybutyryl-CoA epimerase], encoded by (c2886) or (c4793).
Subsystem: unsaturated, even numbered fatty acid beta-oxidation

- L-serine + ATP + H+ -> (L-seryl)adenylate + diphosphate in the cytosol. enterobactin synthetase component F, encoded by c0673.
Subsystem: colibactin biosynthesis

- L-serine + ATP + H+ -> (L-seryl)adenylate + diphosphate in the cytosol. enterobactin synthetase component F, encoded by c0673.
Subsystem: shinorine biosynthesis

- long chain polyphosphate + H2O -> long chain polyphosphate + phosphate in the cytosol. exopolyphosphatase, encoded by (c3020) or (c3311).
- ATP + long chain polyphosphate <-> ADP + long chain polyphosphate in the cytosol. polyphosphate kinase, encoded by (c3137) or (c3019).
Subsystem: polyphosphate metabolism

- riboflavin + ATP -> FMN + ADP + H+ in the cytosol. riboflavin biosynthesis protein [includes: riboflavin kinase; FMN adenylyltransferase], encoded by c0029.
- FMN + H+ + ATP <-> FAD + diphosphate in the cytosol. riboflavin biosynthesis protein [includes: riboflavin kinase; FMN adenylyltransferase], encoded by c0029.
Subsystem: flavin biosynthesis IV (mammalian)

- riboflavin + ATP -> FMN + ADP + H+ in the cytosol. riboflavin biosynthesis protein [includes: riboflavin kinase; FMN adenylyltransferase], encoded by c0029.
- FMN + NAD(P)H + 2 H+ -> FMNH2 + NAD(P)+ in the cytosol. FMN reductase (sulfate starvation-induced protein, encoded by (c4791) or (c1080) or (c4636) or (c1144).
Subsystem: 5,6-dimethylbenzimidazole biosynthesis I (aerobic)

- a menaquinone [cytosol] + 2 H+ [cytosol] + formate [extracellular] -> a menaquinol [cytosol] + CO2 [extracellular] + H+ [extracellular]. formate dehydrogenase (menaquinone), encoded by (c1907) or (c4843) or (c5624) or (c5623) or (c1906) or (c4842).
Subsystem: formate to nitrite electron transfer

- a menaquinone [cytosol] + 2 H+ [cytosol] + formate [extracellular] -> a menaquinol [cytosol] + CO2 [extracellular] + H+ [extracellular]. formate dehydrogenase (menaquinone), encoded by (c1907) or (c4843) or (c5624) or (c5623) or (c1906) or (c4842).
Subsystem: formate to trimethylamine N-oxide electron transfer